# Cardiolipin Biosynthesis CL(16:0/20:3(11Z,14Z,17Z)/20:3(11Z,14Z,17Z)/18:1(9Z)) (SMP0281632)

Organism: Mus musculus
Category: Metabolite Pathway / Metabolic

## Description
Cardiolipin (CL) is an important component of the inner mitochondrial membrane where it constitutes about 20% of the total lipid composition. It is essential for the optimal function of numerous enzymes that are involved in mitochondrial energy metabolism (Wikipedia). Cardiolipin biosynthesis occurs mainly in the mitochondria, but there also exists an alternative synthesis route for CDP-diacylglycerol that takes place in the endoplasmic reticulum. This second route may supplement this pathway. All membrane-localized enzymes are coloured dark green in the image. First, dihydroxyacetone phosphate (or glycerone phosphate) from glycolysis is used by the cytosolic enzyme glycerol-3-phosphate dehydrogenase [NAD(+)] to synthesize sn-glycerol 3-phosphate. Second, the mitochondrial outer membrane enzyme glycerol-3-phosphate acyltransferase esterifies an acyl-group to the sn-1 position of sn-glycerol 3-phosphate to form 1-acyl-sn-glycerol 3-phosphate (lysophosphatidic acid or LPA). Third, the enzyme 1-acyl-sn-glycerol-3-phosphate acyltransferase converts LPA into phosphatidic acid (PA or 1,2-diacyl-sn-glycerol 3-phosphate) by esterifying an acyl-group to the sn-2 position of the glycerol backbone. PA is then transferred to the inner mitochondrial membrane to continue cardiolipin synthesis. Fourth, magnesium-dependent phosphatidate cytidylyltransferase catalyzes the conversion of PA into CDP-diacylglycerol. Fifth, CDP-diacylglycerol--glycerol-3-phosphate 3-phosphatidyltransferase synthesizes phosphatidylglycerophosphate (PGP). Sixth, phosphatidylglycerophosphatase and protein-tyrosine phosphatase dephosphorylates PGP to form phosphatidylglycerol (PG). Last, cardiolipin synthase catalyzes the synthesis of cardiolipin by transferring a phosphatidyl group from a second CDP-diacylglycerol to PG. It requires a divalent metal cation cofactor.

## Proteins
Glycerol-3-phosphate dehydrogenase [NAD(+)], cytoplasmic (Gpd1, P13707); Glycerol-3-phosphate dehydrogenase [NAD(+)], cytoplasmic (Gpd1, Q5DTS5); 1-Acyl-sn-glycerol-3-phosphate acyltransferase epsilon (Agpat5, Q9D1E8); 1-acyl-sn-glycerol-3-phosphate acyltransferase epsilon (Agpat5, Q8CGN6); Phosphatidate cytidylyltransferase 2 (Cds2, Q99L43); Phosphatidate cytidylyltransferase 2 (Cds2, Q6NSU1); CDP-diacylglycerol--glycerol-3-phosphate 3-phosphatidyltransferase, mitochondrial (Pgs1, Q8BHF7); CDP-diacylglycerol--glycerol-3-phosphate 3-phosphatidyltransferase, mitochondrial (Pgs1, Q8R4R7); Phosphatidylglycerophosphatase and protein-tyrosine phosphatase 1 (Ptpmt1, Q66GT5); Phosphatidylglycerophosphatase and protein-tyrosine phosphatase 1 (Ptpmt1, Q9D622); Glycerol-3-phosphate acyltransferase; Cardiolipin synthase

## Genes in the diagram
Gpam, Crls1

## Metabolites
Coenzyme A; Cytidine monophosphate; Cytidine triphosphate; Dihydroxyacetone phosphate; Eicosatrienoyl-CoA; Glycerol 3-phosphate; Hydrogen Ion; LysoPA(16:0/0:0); NAD; NADH; PG(16:0/16:0); Phosphate; Pyrophosphate; Water

## Reactions among these elements
1. Dihydroxyacetone phosphate + NADH => Glycerol 3-phosphate + NAD; catalysed by Glycerol-3-phosphate dehydrogenase [NAD(+)], cytoplasmic (Gpd1)

## References
PMID 3027100, PMID 3755721, PMID 3015943, PMID 1721057, PMID 16682971, PMID 16141072